Sedimentibacter.8_gf (freiburgermsu/MSCommunity), a genome-scale metabolic model of an organism or community that the file does not name: subsystems with one or two reactions
The model file names no subsystems; reactions are grouped by the subsystem or pathway that their identifiers have in BiGG, VMH, KEGG or MetaCyc, so a group may be only a fragment of its pathway.

Biosynthesis of siderophore group nonribosomal peptides
- H2O + Isochorismate -> Pyruvate + 2,3-Dihydroxy-2,3-dihydrobenzoate in the cytosol. Isochorismate pyruvate-hydrolase (EC 3.3.2.1), encoded by fde5fbd4507f68a2eabc92fb449d9965_798.

Benzoate degradation
- NADPH + H+ + Acetoacetyl-CoA -> NADP + (S)-3-Hydroxybutyryl-CoA in the cytosol. (S)-3-Hydroxybutanoyl-CoA:NADP+ oxidoreductase (EC 1.1.1.157), encoded by fde5fbd4507f68a2eabc92fb449d9965_1404.
- H+ + 4-Carboxymuconolactone -> CO2 + 3-oxoadipate-enol-lactone in the cytosol. 4-Carboxymuconolactone carboxy-lyase (EC 4.1.1.44), encoded by fde5fbd4507f68a2eabc92fb449d9965_859.

(aminomethyl)phosphonate degradation
- H2O + PPi -> 2 Phosphate + H+ in the cytosol. diphosphate phosphohydrolase (EC 3.6.1.1), encoded by fde5fbd4507f68a2eabc92fb449d9965_659 or fde5fbd4507f68a2eabc92fb449d9965_243.

Taurine and hypotaurine metabolism
- ATP + Acetate <-> ADP + Acetylphosphate in the cytosol. ATP:acetate phosphotransferase (EC 2.7.2.1, 2.7.2.15), encoded by fde5fbd4507f68a2eabc92fb449d9965_43.

Folate biosynthesis
- 2,5-Diamino-6-(5'-triphosphoryl-3',4'-trihydroxy-2'-oxopentyl)- amino-4-oxopyrimidine -> H2O + 7,8-Dihydroneopterin 3'-triphosphate in the cytosol. 2-Amino-4-hydroxy-6-(erythro-1,2,3-trihydroxypropyl) dihydropteridine triphosphate hydrolase (EC 3.5.4.16), encoded by fde5fbd4507f68a2eabc92fb449d9965_785.
- 3 H2O + 7,8-Dihydroneopterin 3'-triphosphate -> 3 Phosphate + 3 H+ + Dihydroneopterin in the cytosol. 2-Amino-4-hydroxy-6-(erythro-1,2,3-trihydroxypropyl) dihydropteridine triphosphate phosphohydrolase (alkaline optimum) (EC 3.1.3.1), encoded by fde5fbd4507f68a2eabc92fb449d9965_509.

poly(ribitol phosphate) wall teichoic acid biosynthesis I (B. subtilis)
- UDP-N-acetyl-D-mannosamine + Undecaprenyl diphospho N-acetyl-glucosamine <-> UDP + N-Acetyl-beta-D-mannosaminyl-1,4-N-acetyl-D- glucosaminyldiphosphoundecaprenol in the cytosol. UDP-N-acetyl-D-mannosamine:N-acetyl-beta-D-glucosaminyldiphosphoundecaprenol beta-1,4-N-acetylmannosaminyltransferase (EC 2.4.1.187), encoded by fde5fbd4507f68a2eabc92fb449d9965_326.

L-lysine biosynthesis I
- Pyruvate + L-Aspartate4-semialdehyde -> 2 H2O + H+ + Dihydrodipicolinate in the cytosol. L-Aspartate-4-semialdehyde hydro-lyase (adding pyruvate and cyclizing) (EC 4.2.1.52), encoded by fde5fbd4507f68a2eabc92fb449d9965_456.

Carbon fixation in photosynthetic organisms
- Sedoheptulose 1,7-bisphosphate <-> Glycerone-phosphate + D-Erythrose4-phosphate in the cytosol. Sedoheptulose 1,7-bisphosphate D-glyceraldehyde-3-phosphate-lyase (EC 4.1.2.-, 4.1.2.13), encoded by fde5fbd4507f68a2eabc92fb449d9965_1386.
- D-fructose-6-phosphate + Glyceraldehyde3-phosphate <-> D-Xylulose5-phosphate + D-Erythrose4-phosphate in the cytosol. D-Fructose 6-phosphate:D-glyceraldehyde-3-phosphate glycolaldehyde transferase (EC 2.2.1.1), encoded by fde5fbd4507f68a2eabc92fb449d9965_588 or fde5fbd4507f68a2eabc92fb449d9965_1267.

Aminobenzoate degradation
- H2O + Benzamide -> NH3 + Benzoate in the cytosol. Acylamide aminohydrolase (EC 3.5.1.4), encoded by fde5fbd4507f68a2eabc92fb449d9965_1184.
- H2O + 4-Nitrophenyl phosphate -> Phosphate + PNP in the cytosol. 4-Nitrophenyl phosphate phosphohydrolase (EC 3.1.3.1, 3.1.3.2, 3.1.3.41), encoded by fde5fbd4507f68a2eabc92fb449d9965_509.

Lipoic acid metabolism
- ATP + Lipoate -> PPi + Lipoyl-AMP in the cytosol. ATP:lipoate adenylyltransferase (EC 2.7.7.63), encoded by fde5fbd4507f68a2eabc92fb449d9965_541.
- ATP + (R)-Lipoic acid -> PPi + Lipoyl-AMP in the cytosol. ATP:lipoate adenylyltransferase (EC 2.7.7.63), encoded by fde5fbd4507f68a2eabc92fb449d9965_541.

superoxide radicals degradation
- 2 H+ + 2 O2- -> O2 + H2O2 in the cytosol. Superoxide:superoxide oxidoreductase (EC 1.15.1.1), encoded by fde5fbd4507f68a2eabc92fb449d9965_486.

fructoselysine and psicoselysine degradation
- psicoselysine <-> fructoselysine in the cytosol. fructoselysine 3-epimerase (EC 5.1.3.41), encoded by fde5fbd4507f68a2eabc92fb449d9965_207.
- ATP + fructoselysine -> ADP + Fructoselysine 6-phosphate in the cytosol. rxn11510 (EC 2.7.1.-, 2.7.1.218), encoded by fde5fbd4507f68a2eabc92fb449d9965_1511.

rubber biosynthesis
- Isopentenyldiphosphate + Farnesyldiphosphate -> PPi + H+ + trans,trans,cis-Geranylgeranyl diphosphate in the cytosol. Farnesyl diphosphate:Isopentenyl diphosphate farnesyl cistransferase (EC 2.5.1.-), encoded by fde5fbd4507f68a2eabc92fb449d9965_285.

Fructose and mannose metabolism
- D-fructose-1-phosphate <-> Glycerone-phosphate + D-Glyceraldehyde in the cytosol. D-Fructose 1-phosphate D-glyceraldehyde-3-phosphate-lyase (EC 4.1.2.13), encoded by fde5fbd4507f68a2eabc92fb449d9965_1386.
- D-mannose-6-phosphate <-> D-Mannose1-phosphate in the cytosol. D-Mannose 6-phosphate 1,6-phosphomutase (EC 5.4.2.8), encoded by fde5fbd4507f68a2eabc92fb449d9965_1038.

Glutathione metabolism
- H2O + Cys-Gly <-> Glycine + L-Cysteine in the cytosol. L-cysteinylglycine dipeptidase (EC 3.4.11.1, 3.4.11.2, 3.4.11.23), encoded by fde5fbd4507f68a2eabc92fb449d9965_308 or fde5fbd4507f68a2eabc92fb449d9965_398 or fde5fbd4507f68a2eabc92fb449d9965_312.
- L-Glutamate + Cys-Gly -> H2O + GSH in the cytosol. glutathione gamma-glutamylaminopeptidase (EC 2.3.2.2, 3.4.19.13), no gene assigned.

heterolactic fermentation
- NAD + 6-Phospho-D-gluconate -> NADH + CO2 + D-Ribulose5-phosphate in the cytosol. rxn11040 (EC 1.1.1.343, 1.1.1.44), encoded by fde5fbd4507f68a2eabc92fb449d9965_802.

Tyrosine metabolism
- H+ + Fumarate + Acetoacetate <-> H2O + Fumarylacetoacetate in the cytosol. 4-fumarylacetoacetate fumarylhydrolase (EC 3.7.1.2), encoded by fde5fbd4507f68a2eabc92fb449d9965_1252.

D-Alanine metabolism
- L-Alanine <-> D-Alanine in the cytosol. alanine racemase (EC 5.1.1.1), encoded by fde5fbd4507f68a2eabc92fb449d9965_297 or fde5fbd4507f68a2eabc92fb449d9965_799.
- ATP + 2 D-Alanine -> ADP + Phosphate + H+ + Ala-Ala in the cytosol. D-AlanineD-Alanine ligase (ADP-forming) (EC 6.3.2.4), encoded by fde5fbd4507f68a2eabc92fb449d9965_778.

Thiamine metabolism
- ATP + Thiamin -> AMP + TPP + H+ in the cytosol. ATP:thiamine diphosphotransferase (EC 2.7.6.2), encoded by fde5fbd4507f68a2eabc92fb449d9965_173.
- Pyruvate + H+ + Glyceraldehyde3-phosphate -> CO2 + 1-deoxy-D-xylulose5-phosphate in the cytosol. 1-Deoxy-D-xylulose-5-phosphate pyruvate-lyase (carboxylating) (EC 2.2.1.7), encoded by fde5fbd4507f68a2eabc92fb449d9965_633.

acetoin degradation
- NAD + CoA + ACTN <-> NADH + Acetyl-CoA + H+ + Acetaldehyde in the cytosol. acetyl-CoA:acetoin O-acetyltransferase (EC 2.3.1.190), encoded by fde5fbd4507f68a2eabc92fb449d9965_651 and fde5fbd4507f68a2eabc92fb449d9965_389.

ophiobolin F biosynthesis
- Isopentenyldiphosphate + Geranylgeranyl diphosphate -> PPi + H+ + pendp in the cytosol. geranylgeranyl-diphosphate:isopentenyl-diphosphate transtransferase (EC 2.5.1.81), encoded by fde5fbd4507f68a2eabc92fb449d9965_1089 or fde5fbd4507f68a2eabc92fb449d9965_124.

Sulfur metabolism
- 3-phosphoadenylylsulfate + trdrd -> Adenosine 3-5-bisphosphate + H+ + Sulfite + trdox in the cytosol. adenosine 3',5'-bisphosphate,sulfite:oxidized-thioredoxin oxidoreductase (3'-phosphoadenosine-5'-phosphosulfate -forming) (EC 1.8.4.8), encoded by fde5fbd4507f68a2eabc92fb449d9965_339.
- NH3 + H+ + 2-Oxobutyrate + H2S -> H2O + Homocysteine in the cytosol. L-homocysteine hydrogen-sulfide-lyase (deaminating; 2-oxobutanoate-forming) (EC 4.4.1.2), no gene assigned.

enterobacterial common antigen biosynthesis
- UDP-N-acetylglucosamine + Undecaprenylphosphate <-> UMP + Undecaprenyl diphospho N-acetyl-glucosamine in the cytosol. UDP-N-acetyl-D-glucosamine:undecaprenyl-phosphate N-acetyl-D-glucosamine phosphotransferase (EC 2.7.8.33), encoded by fde5fbd4507f68a2eabc92fb449d9965_1446.

long-chain fatty acid activation
- ATP + CoA + ocdca -> PPi + AMP + H+ + strcoa in the cytosol. acyl-coenzyme A ligase (EC 6.2.1.3), encoded by fde5fbd4507f68a2eabc92fb449d9965_994.
- ATP + CoA + Myristic acid -> PPi + AMP + H+ + Myristoyl-CoA in the cytosol. acyl-coenzyme A ligase (EC 6.2.1.3), encoded by fde5fbd4507f68a2eabc92fb449d9965_994.

Styrene degradation
- H2O + Acrylamide -> NH3 + Acrylate in the cytosol. AMID5 (EC 3.5.1.4), encoded by fde5fbd4507f68a2eabc92fb449d9965_1184.

muropeptide degradation
- L-alanine-D-glutamate <-> L-alanine-L-glutamate in the cytosol. L-alanyl-gamma-glutamate epimerase (EC 5.1.1.-, 5.1.1.20), encoded by fde5fbd4507f68a2eabc92fb449d9965_265.
- L-Glutamate + L-Alanine -> H2O + L-alanine-L-glutamate in the cytosol. L-alanyl-gamma-L-glutamate peptidase (EC 3.4.13.18), no gene assigned.

sedoheptulose bisphosphate bypass
- ATP + Sedoheptulose7-phosphate -> ADP + H+ + Sedoheptulose 1,7-bisphosphate in the cytosol. ATP:Sedoheptulose 7-phosphate 1-phosphotransferase (EC 2.7.1.11), encoded by fde5fbd4507f68a2eabc92fb449d9965_58.

pentose phosphate pathway (oxidative branch) I
- NADP + D-glucose-6-phosphate -> NADPH + H+ + 6-phospho-D-glucono-1-5-lactone in the cytosol. D-glucose-6-phosphate:NADP+ 1-oxidoreductase (EC 1.1.1.363, 1.1.1.49), encoded by fde5fbd4507f68a2eabc92fb449d9965_1490.

Xylene degradation
- NAD + CoA + Propanal <-> NADH + H+ + Propionyl-CoA in the cytosol. propanal:NAD+ oxidoreductase (CoA-acylating) (EC 1.2.1.-, 1.2.1.87), encoded by fde5fbd4507f68a2eabc92fb449d9965_1192.

reductive acetyl coenzyme A pathway I (homoacetogenic bacteria)
- H2O + CO + 2 Oxidizedferredoxin <-> CO2 + 3 H+ + 2 Reducedferredoxin in the cytosol. [c0] (EC 1.2.7.4), encoded by fde5fbd4507f68a2eabc92fb449d9965_1069.

pyruvate fermentation to acetate and lactate I
- NAD + CoA + Pyruvate <-> NADH + CO2 + Acetyl-CoA in the cytosol. pyruvate:NAD+ 2-oxidoreductase (CoA-acetylating) (EC 1.2.1.-, 1.2.1.M10, 1.2.4.1), encoded by fde5fbd4507f68a2eabc92fb449d9965_439 and fde5fbd4507f68a2eabc92fb449d9965_934 and fde5fbd4507f68a2eabc92fb449d9965_1407.

bis(tungstenpterin) cofactor biosynthesis
- H2O [cytosol] + ATP [cytosol] + tungstate [extracellular] -> ADP [cytosol] + Phosphate [cytosol] + H+ [cytosol] + tungstate [cytosol]. tungstate transport via ABC system (periplasm) (EC 7.3.2.g), encoded by fde5fbd4507f68a2eabc92fb449d9965_533 and fde5fbd4507f68a2eabc92fb449d9965_1225 and fde5fbd4507f68a2eabc92fb449d9965_394.

prenylated FMNH2 biosynthesis
- FMNH2 + DMAP <-> Phosphate + 3,3,4,5-tetramethyl-7-[(2S,3S,4R)-2,3,4-trihydroxy-5-(phosphonatooxy)pentyl]-2,3-dihydro-1H,7H-naphtho[1,8-fg]pteridine-9,11(8H,10H)-dione in the cytosol. [c0] (EC 2.5.1.129), encoded by fde5fbd4507f68a2eabc92fb449d9965_1355.

Carotenoid biosynthesis
- FADH2 + (4E,6E,8E,10E,12E,14E,16E,18E,20E)-2,6,10,15,19,23-hexamethyltetracosa-2,4,6,8,10,12,14,16,18,20,22-undecaene -> FAD + 4,4'-Diaponeurosporene + H+ in the cytosol. 4,4'-diapophytoene:FAD oxidoreductase (EC 1.3.8.2), encoded by fde5fbd4507f68a2eabc92fb449d9965_684.

methylerythritol phosphate pathway I
- H2O + 1-Hydroxy-2-methyl-2-butenyl 4-diphosphate + Oxidized-flavodoxins <-> 2 H+ + 2-C-methyl-D-erythritol2-4-cyclodiphosphate + Reduced-flavodoxins in the cytosol. [c0] (EC 1.17.7.3), encoded by fde5fbd4507f68a2eabc92fb449d9965_722.

4-hydroxyphenylacetate degradation
- O2 + 4-Hydroxyphenylacetate + FADH2 -> H2O + FAD + Homoprotocatechuate + H+ in the cytosol. 4 HPA 3-hydroxylase (EC 1.14.14.9), encoded by fde5fbd4507f68a2eabc92fb449d9965_453.

Entner-Doudoroff pathway III (semi-phosphorylative)
- H2O + NAD + Glyceraldehyde3-phosphate -> NADH + 2 H+ + 3-Phosphoglycerate in the cytosol. RXN-3443 (EC 1.2.1.3), encoded by fde5fbd4507f68a2eabc92fb449d9965_1132.

thioredoxin pathway
- NADP + Red-Thioredoxin + H+ <-> NADPH + Ox-Thioredoxin in the cytosol. NADPH-thioredoxin reductase (EC 1.8.1.9), encoded by fde5fbd4507f68a2eabc92fb449d9965_347.

thiazole biosynthesis I (facultative anaerobic bacteria)
- C15812 + Adenylated-ThiS-Proteins + 2 Reducedferredoxin -> AMP + Sulfur-Carrier-Proteins-ThiI + C-terminal Gly-NH-CH(2)-C(O)SH residue + 2 Oxidizedferredoxin in the cytosol. [c0], encoded by fde5fbd4507f68a2eabc92fb449d9965_1213.

glycogen degradation I
- Phosphate + Maltotetraose <-> Glucose-1-phosphate + Amylotriose in the cytosol. maltodextrin phosphorylase (EC 2.4.1.1), encoded by fde5fbd4507f68a2eabc92fb449d9965_915.

thiazole component of thiamine diphosphate biosynthesis I
- L-Cysteine + Sulfur-Carrier-Proteins-ThiI -> L-Alanine + C15812 in the cytosol. cysteine:[ThiI sulfur-carrier protein]-L-cysteine sulfurtransferase desulfurase, encoded by fde5fbd4507f68a2eabc92fb449d9965_239.

aminopropanol phosphate biosynthesis II
- H+ + L-2-Amino-acetoacetate -> CO2 + Aminoacetone in the cytosol. L-2-amino-3-oxobutanoate decarboxylation (spontaneous), no gene assigned.

L-lysine degradation VII
- H2O2 + 2-Oxo-6-aminocaproate -> H2O + CO2 + 5-Aminopentanoate in the cytosol. RXN-8243, no gene assigned.

Biomass and maintenance functions
- H2O + ATP -> ADP + Phosphate + H+ in the cytosol. ATP maintenance requirement (EC 3.6.1.15, 3.6.1.3, 3.6.1.5), no gene assigned.

superpathway of purines degradation in plants
- NH3 + Xanthosine -> H2O + H+ + Guanosine in the cytosol. Guanosine aminohydrolase (EC 3.5.4.15), no gene assigned.

superpathway of phospholipid biosynthesis I (bacteria)
- Glycerol-3-phosphate + strcoa -> CoA + 1-octadecanoyl-sn-glycerol 3-phosphate in the cytosol. acyl-CoA:sn-glycerol-3-phosphate 1-O-acyltransferase (EC 2.3.1.15), no gene assigned.

Ascorbate and aldarate metabolism
- Pyruvate + Tartronate semialdehyde -> 5-Dehydro-4-deoxy-D-glucarate in the cytosol. 5-Dehydro-4-deoxy-D-glucarate tartronate-semialdehyde-lyase (EC 4.1.2.20), no gene assigned.
- 5-Dehydro-4-deoxy-D-glucarate + H+ -> 2,5-Dioxopentanoate + H2O + CO2 in the cytosol. 5-Dehydro-4-deoxy-D-glucarate hydro-lyase (decarboxylating) (EC 4.2.1.41), no gene assigned.

vancomycin resistance I
- 2 D-Alanine -> H2O + Ala-Ala in the cytosol. D-Ala-D-Ala dipeptidase (EC 3.4.13.22, 3.4.17.14), no gene assigned.